One subsystem of Gut microbiome atlas model msp_0042, a genome-scale metabolic model of Coprococcus eutactus 2 (metagenomic species pangenome msp_0042): 7 reactions.
The model file names no subsystems; reactions are grouped by the subsystem or pathway that their identifiers have in BiGG, VMH, KEGG or MetaCyc, so a group may be only a fragment of its pathway.

- 4-Carboxy-4-hydroxy-2-oxoadipate → Pyruvate + Oxaloacetate in the cytosol. 4-Hydroxy-4-carboxymethyl-2-oxoglutarate pyruvate-lyase (EC 4.1.3.17), no gene assigned.
- 2 Pyruvate → Parapyruvate in the cytosol. 4-Hydroxy-4-methyl-2-oxoglutarate pyruvate-lyase (EC 4.1.3.17), no gene assigned.
- NADPH + H+ + Acetoacetyl-CoA → NADP + (S)-3-Hydroxybutyryl-CoA in the cytosol. (S)-3-Hydroxybutanoyl-CoA:NADP+ oxidoreductase (EC 1.1.1.157), no gene assigned.
- H2O + 2-Hydroxymuconic semialdehyde → Formate + H+ + Oxopent-4-enoate in the cytosol. 2-hydroxymuconic semi-aldehyde (EC 3.7.1.9), no gene assigned.
- H+ + 4-Carboxymuconolactone ⇌ CO2 + 3-oxoadipate-enol-lactone in the cytosol. 4-Carboxymuconolactone carboxy-lyase (EC 4.1.1.44), no gene assigned.
- H2O + 3-oxoadipate-enol-lactone → H+ + 3-Oxoadipate in the cytosol. 4-Carboxymethylbut-3-en-4-olide enol-lactonohydrolase (EC 3.1.1.24), no gene assigned.
- CoA + 3-Ketopimelyl-CoA → Acetyl-CoA + Glutaryl-CoA in the cytosol. dicarboxylate 3oxoacyl-coa thiolase (c7:0) (EC 2.3.1.-), no gene assigned.

Subsystem: Benzoate degradation